One subsystem of SRR9275104.asm1 (Gibbons-Lab/2021_microbiome_course_data), a genome-scale metabolic model of an organism or community that the file does not name: 20 reactions and 22 genes.
The model file names no subsystems; reactions are grouped by the subsystem or pathway that their identifiers have in BiGG, VMH, KEGG or MetaCyc, so a group may be only a fragment of its pathway.

1. 3-deoxy-D-arabino-heptulosonate 7-phosphate synthetase, EC 2.5.1.54
   D-Erythrose 4-phosphate + H2O + Phosphoenolpyruvate -> 2-Dehydro-3-deoxy-D-arabino-heptonate 7-phosphate + Phosphate  (cytosol)
   Genes: k141_50_112 or k141_50_113

2. 3-dehydroquinate synthase, EC 4.2.3.4
   2-Dehydro-3-deoxy-D-arabino-heptonate 7-phosphate -> 3-Dehydroquinate + Phosphate  (cytosol)
   Genes: k141_56_52

3. 3-dehydroquinate dehydratase, irreversible, EC 4.2.1.10
   3-Dehydroquinate -> 3-Dehydroshikimate + H2O  (cytosol)
   Genes: k141_29_41 or k141_56_52 or k141_56_53

4. Shikimate dehydrogenase, EC 1.1.1.25, 1.1.1.282
   3-Dehydroshikimate + H+ + NADPH <-> NADP+ + Shikimate  (cytosol)
   Genes: k141_54_33 or k141_56_52

5. Shikimate kinase, EC 2.7.1.71
   ATP + Shikimate -> ADP + H+ + Shikimate 5-phosphate  (cytosol)
   Genes: k141_56_52

6. 3-phosphoshikimate 1-carboxyvinyltransferase, EC 2.5.1.19
   Phosphoenolpyruvate + Shikimate 5-phosphate <-> 5-O-(1-Carboxyvinyl)-3-phosphoshikimate + Phosphate  (cytosol)
   Genes: k141_46_146 or k141_56_31 or k141_56_52

7. Chorismate synthase, EC 4.2.3.5
   5-O-(1-Carboxyvinyl)-3-phosphoshikimate -> Chorismate + Phosphate  (cytosol)
   Genes: k141_56_51

8. Anthranilate synthase, EC 4.1.3.27
   Chorismate + L-Glutamine -> Anthranilate + L-Glutamate + H+ + Pyruvate  (cytosol)
   Genes: k141_0_46 or k141_56_138 or (k141_0_46 and k141_56_138) or (k141_46_192 and k141_56_138)

9. Anthranilate phosphoribosyltransferase, EC 2.4.2.18
   Anthranilate + 5-Phospho-alpha-D-ribose 1-diphosphate -> Diphosphate + N-(5-Phospho-D-ribosyl)anthranilate  (cytosol)
   Genes: k141_0_46 or k141_46_192 or k141_56_138

10. Phosphoribosylanthranilate isomerase (irreversible), EC 5.3.1.24
   N-(5-Phospho-D-ribosyl)anthranilate -> 1-(2-Carboxyphenylamino)-1-deoxy-D-ribulose 5-phosphate  (cytosol)
   Genes: k141_46_80

11. Indole-3-glycerol-phosphate synthase, EC 4.1.1.48
   1-(2-Carboxyphenylamino)-1-deoxy-D-ribulose 5-phosphate + H+ -> C'-(3-Indolyl)-glycerol 3-phosphate + CO2 + H2O  (cytosol)
   Genes: k141_0_46 or k141_56_139

12. Tryptophan synthase (indoleglycerol phosphate), EC 4.2.1.20
   C'-(3-Indolyl)-glycerol 3-phosphate + L-Serine -> Glyceraldehyde 3-phosphate + H2O + L-Tryptophan  (cytosol)
   Genes: k141_56_139 or k141_56_140 or (k141_56_139 and k141_56_140)

13. Tryptophan synthase (indoleglycerol phosphate), EC 4.1.2.8, 4.2.1.20
   C'-(3-Indolyl)-glycerol 3-phosphate -> Glyceraldehyde 3-phosphate + Indole  (cytosol)
   Genes: k141_56_139 or k141_56_140 or (k141_56_139 and k141_56_140)

14. Tryptophan synthase (indole), EC 4.2.1.122, 4.2.1.20
   Indole + L-Serine -> H2O + L-Tryptophan  (cytosol)
   Genes: k141_56_139 or (k141_56_139 and k141_56_140)

15. Phenylalanine transaminase, EC 2.6.1.1, 2.6.1.5, 2.6.1.57, 2.6.1.9
   2-Oxoglutarate + L-Phenylalanine <-> L-Glutamate + Phenylpyruvate  (cytosol)
   Genes: k141_34_12 or k141_46_76 or k141_50_141 or k141_50_190 or k141_54_26

16. Tyrosine transaminase, EC 2.6.1.1, 2.6.1.5, 2.6.1.57, 2.6.1.9
   2-Oxoglutarate + L-Tyrosine <-> 3-(4-Hydroxyphenyl)pyruvate + L-Glutamate  (cytosol)
   Genes: k141_34_12 or k141_46_76 or k141_50_141 or k141_50_190 or k141_54_26

17. Tyrosine transaminase  irreversible, EC 2.6.1.1, 2.6.1.5, 2.6.1.57, 2.6.1.9
   3-(4-Hydroxyphenyl)pyruvate + L-Glutamate -> 2-Oxoglutarate + L-Tyrosine  (cytosol)
   Genes: k141_50_141

18. Chorismate mutase, EC 5.4.99.5
   Chorismate -> Prephenate  (cytosol)
   Genes: k141_29_54

19. Prephenate dehydrogenase, EC 1.3.1.12
   NAD+ + Prephenate -> 3-(4-Hydroxyphenyl)pyruvate + CO2 + NADH  (cytosol)
   Genes: k141_29_54 or k141_46_146

20. Prephenate dehydratase, EC 4.2.1.51, 4.2.1.91
   H+ + Prephenate -> CO2 + H2O + Phenylpyruvate  (cytosol)
   Genes: k141_46_145

Subsystem: Tyrosine, Tryptophan, and Phenylalanine Metabolism